Roseibacterium-elongatum (paromita98/RECONSTRUCTION-OF-GENOME-SCALE-METABOLIC-MODEL): adenosine nucleotides degradation II
Organism: Roseicyclus elongatus
30 reactions and 4 genes.

1. Adenosine 5'-monophosphate phosphohydrolase (rxn00132_c0), EC 3.1.3.5
   H2O + AMP => Phosphate + Adenosine  (cytosol)
   Genes: NZ_CP004372_1_3491049_3489517

2. Adenosine aminohydrolase (rxn01137_c0), EC 3.5.4.4
   H2O + H+ + Adenosine => NH3 + Inosine  (cytosol)

3. inosine:phosphate alpha-D-ribosyltransferase (rxn01358_c0), EC 2.4.2.1
   Phosphate + Inosine <=> Ribose 1-phosphate + HYXN  (cytosol)
   Genes: NZ_CP004372_1_1656373_1657062

4. hypoxanthine:NAD+ oxidoreductase (rxn01297_c0), EC 1.17.1.4, 1.1.1.204
   H2O + NAD + HYXN <=> H+ + NADH + XAN  (cytosol)
   Genes: NZ_CP004372_1_2425904_2428234

5. xanthine:NAD+ oxidoreductase (rxn01522_c0), EC 1.17.1.4, 1.1.1.204
   H2O + NAD + XAN <=> H+ + NADH + Urate  (cytosol)
   Genes: NZ_CP004372_1_2425904_2428234

6. Deoxyinosine:orthophosphate ribosyltransferase (rxn01985_c0), EC 2.4.2.2, 2.4.2.4
   Phosphate + Deoxyinosine <=> HYXN + deoxyribose-1-phosphate  (cytosol)
   Genes: NZ_CP004372_1_1656373_1657062 or NZ_CP004372_1_3514472_3513186

7. Deoxyguanosine:orthophosphate ribosyltransferase (rxn01446_c0), EC 2.4.2.2, 2.4.2.4
   Phosphate + Deoxyguanosine <=> Guanine + deoxyribose-1-phosphate  (cytosol)
   Genes: NZ_CP004372_1_1656373_1657062 or NZ_CP004372_1_3514472_3513186

8. guanosine:phosphate alpha-D-ribosyltransferase (rxn01548_c0), EC 2.4.2.1
   Phosphate + Guanosine <=> Ribose 1-phosphate + Guanine  (cytosol)
   Genes: NZ_CP004372_1_1656373_1657062

9. Adenosine:phosphate alpha-D-ribosyltransferase (rxn01138_c0), EC 2.4.2.1
   Phosphate + Adenosine <=> Adenine + Ribose 1-phosphate  (cytosol)
   Genes: NZ_CP004372_1_1656373_1657062

10. Deoxyadenosine:orthophosphate ribosyltransferase (rxn01859_c0), EC 2.4.2.1
   Phosphate + Deoxyadenosine <=> Adenine + deoxyribose-1-phosphate  (cytosol)
   Genes: NZ_CP004372_1_1656373_1657062

11. deoxyuridine:orthophosphate 2-deoxy-D-ribosyltransferase (rxn01799_c0), EC 2.4.2.2, 2.4.2.4
   Phosphate + Deoxyuridine <=> Uracil + deoxyribose-1-phosphate  (cytosol)
   Genes: NZ_CP004372_1_1656373_1657062 or NZ_CP004372_1_3514472_3513186

12. purine-nucleoside:phosphate ribosyltransferase (rxn01684_c0), EC 2.4.2.1
   Phosphate + Nebularine <=> Ribose 1-phosphate + Purine  (cytosol)
   Genes: NZ_CP004372_1_1656373_1657062

13. Cytidine-5'-monophosphate phosphohydrolase (rxn00363_c0), EC 3.1.3.5
   H2O + CMP => Phosphate + Cytidine  (cytosol)
   Genes: NZ_CP004372_1_3491049_3489517

14. Uridine 5'-monophosphate phosphohydrolase (rxn00708_c0), EC 3.1.3.5
   H2O + UMP => Phosphate + Uridine  (cytosol)
   Genes: NZ_CP004372_1_3491049_3489517

15. Inosine 5'-monophosphate phosphohydrolase (rxn00831_c0), EC 3.1.3.5
   H2O + IMP => Phosphate + Inosine  (cytosol)
   Genes: NZ_CP004372_1_3491049_3489517

16. Guanosine 5'-monophosphate phosphohydrolase (rxn00913_c0), EC 3.1.3.5
   H2O + GMP => Phosphate + Guanosine  (cytosol)
   Genes: NZ_CP004372_1_3491049_3489517

17. Thymidylate 5'-phosphohydrolase (rxn01145_c0), EC 3.1.3.5
   H2O + dTMP => Phosphate + Thymidine  (cytosol)
   Genes: NZ_CP004372_1_3491049_3489517

18. 2'-Deoxycytidine 5'-monophosphate phosphohydrolase (rxn01218_c0), EC 3.1.3.5
   H2O + dCMP => Phosphate + Deoxycytidine  (cytosol)
   Genes: NZ_CP004372_1_3491049_3489517

19. 2'-Deoxyguanosine 5'-monophosphate phosphohydrolase (rxn01445_c0), EC 3.1.3.5
   H2O + dGMP => Phosphate + Deoxyguanosine  (cytosol)
   Genes: NZ_CP004372_1_3491049_3489517

20. 2'-Deoxyadenosine 5'-monophosphate phosphohydrolase (rxn01507_c0), EC 3.1.3.5
   H2O + dAMP => Phosphate + Deoxyadenosine  (cytosol)
   Genes: NZ_CP004372_1_3491049_3489517

21. Deoxyadenosine aminohydrolase (rxn01858_c0), EC 3.5.4.4
   H2O + H+ + Deoxyadenosine => NH3 + Deoxyinosine  (cytosol)

22. 2'-Deoxyuridine 5'-monophosphate phosphohydrolase (rxn01521_c0), EC 3.1.3.5
   H2O + dUMP => Phosphate + Deoxyuridine  (cytosol)
   Genes: NZ_CP004372_1_3491049_3489517

23. Nicotinamide ribonucleotide phosphohydrolase (rxn01670_c0), EC 3.1.3.5
   H2O + Nicotinamide ribonucleotide => Phosphate + N-Ribosylnicotinamide  (cytosol)
   Genes: NZ_CP004372_1_3491049_3489517

24. N-Ribosylnicotinamide:orthophosphate ribosyltransferase (rxn01646_c0), EC 2.4.2.1
   Phosphate + N-Ribosylnicotinamide => H+ + Nicotinamide + Ribose 1-phosphate  (cytosol)
   Genes: NZ_CP004372_1_1656373_1657062

25. Xanthosine 5'-phosphate phosphohydrolase (rxn01961_c0), EC 3.1.3.5
   H2O + XMP => Phosphate + Xanthosine  (cytosol)
   Genes: NZ_CP004372_1_3491049_3489517

26. Xanthosine:orthophosphate ribosyltransferase (rxn01649_c0), EC 2.4.2.1
   Phosphate + Xanthosine => Ribose 1-phosphate + XAN  (cytosol)
   Genes: NZ_CP004372_1_1656373_1657062

27. Nicotinate D-ribonucleotide phosphohydrolase (rxn02400_c0), EC 3.1.3.5
   H2O + Nicotinate ribonucleotide => Phosphate + Nicotinate D-ribonucleoside  (cytosol)
   Genes: NZ_CP004372_1_3491049_3489517

28. Nicotinate D-ribonucleoside:orthophosphate ribosyltransferase (rxn01647_c0), EC 2.4.2.1
   Phosphate + Nicotinate D-ribonucleoside => H+ + Ribose 1-phosphate + Niacin  (cytosol)
   Genes: NZ_CP004372_1_1656373_1657062

29. 5'-ribonucleotide phosphohydrolase (rxn05050_c0), EC 3.1.3.5
   H2O + 5'-Ribonucleotide => Phosphate + H+ + Ribonucleoside  (cytosol)
   Genes: NZ_CP004372_1_3491049_3489517

30. 5'-nucleotidase (dIMP) (rxn09010_c0), EC 3.1.3.5
   H2O + dIMP => Phosphate + Deoxyinosine  (cytosol)
   Genes: NZ_CP004372_1_3491049_3489517